# Cardiolipin Biosynthesis CL(14:0/22:5(7Z,10Z,13Z,16Z,19Z)/22:5(4Z,7Z,10Z,13Z,16Z)/16:1(9Z)) (SMP0221292, PW222985)

Organism: Homo sapiens
Category: Metabolite Pathway / Metabolic

## Summary
Cardiolipin (CL) is an important component of the inner mitochondrial membrane where it constitutes about 20% of the total lipid composition. It is essential for the optimal function of numerous enzymes that are involved in mitochondrial energy metabolism (Wikipedia). Cardiolipin biosynthesis occurs mainly in the mitochondria, but there also exists an alternative synthesis route for CDP-diacylglycerol that takes place in the endoplasmic reticulum. This second route may supplement this pathway. All membrane-localized enzymes are coloured dark green in the image. First, dihydroxyacetone phosphate (or glycerone phosphate) from glycolysis is used by the cytosolic enzyme glycerol-3-phosphate dehydrogenase [NAD(+)] to synthesize sn-glycerol 3-phosphate. Second, the mitochondrial outer membrane enzyme glycerol-3-phosphate acyltransferase esterifies an acyl-group to the sn-1 position of sn-glycerol 3-phosphate to form 1-acyl-sn-glycerol 3-phosphate (lysophosphatidic acid or LPA). Third, the enzyme 1-acyl-sn-glycerol-3-phosphate acyltransferase converts LPA into phosphatidic acid (PA or 1,2-diacyl-sn-glycerol 3-phosphate) by esterifying an acyl-group to the sn-2 position of the glycerol backbone. PA is then transferred to the inner mitochondrial membrane to continue cardiolipin synthesis. Fourth, magnesium-dependent phosphatidate cytidylyltransferase catalyzes the conversion of PA into CDP-diacylglycerol. Fifth, CDP-diacylglycerol--glycerol-3-phosphate 3-phosphatidyltransferase synthesizes phosphatidylglycerophosphate (PGP). Sixth, phosphatidylglycerophosphatase and protein-tyrosine phosphatase dephosphorylates PGP to form phosphatidylglycerol (PG). Last, cardiolipin synthase catalyzes the synthesis of cardiolipin by transferring a phosphatidyl group from a second CDP-diacylglycerol to PG. It requires a divalent metal cation cofactor.

## Reactions among these elements
1. Dihydroxyacetone phosphate + NADH => Glycerol 3-phosphate + NAD; catalyst: Glycerol-3-phosphate dehydrogenase [NAD(+)], cytoplasmic (GPD1)
2. CDP-DG(14:0/18:1(9Z)) + Glycerol 3-phosphate => PGP(14:0/18:1(9Z)) + Cytidine monophosphate; catalyst: CDP-diacylglycerol--glycerol-3-phosphate 3-phosphatidyltransferase, mitochondrial
3. Tetradecanoyl-CoA  + Glycerol 3-phosphate => Coenzyme A + LysoPA(14:0/0:0); catalyst: Glycerol-3-phosphate acyltransferase (GPAM), glycerol-3-phosphate acyltransferase
4. LysoPA(14:0/0:0) + Oleoyl-CoA => Coenzyme A + PA(14:0/18:1(9Z)); catalyst: 1-Acyl-sn-glycerol-3-phosphate acyltransferase epsilon

## Proteins
Glycerol-3-phosphate dehydrogenase [NAD(+)], cytoplasmic (GPD1, P21695); 1-Acyl-sn-glycerol-3-phosphate acyltransferase epsilon (AGPAT5, Q9NUQ2); Phosphatidate cytidylyltransferase 2 (CDS2, O95674); CDP-diacylglycerol--glycerol-3-phosphate 3-phosphatidyltransferase, mitochondrial (PGS1, Q32NB8); Phosphatidylglycerophosphatase and protein-tyrosine phosphatase 1 (PTPMT1, Q8WUK0); Cardiolipin synthase (CRLS1, Q9UJA2); Glycerol-3-phosphate acyltransferase

## Genes in the diagram
GPAM

## Metabolites
CDP-DG(14:0/18:1(9Z)); Coenzyme A; Cytidine monophosphate; Cytidine triphosphate; Dihydroxyacetone phosphate; Glycerol 3-phosphate; Hydrogen Ion; LysoPA(14:0/0:0); NAD; NADH; Oleoyl-CoA; PA(14:0/18:1(9Z)); PG(16:0/16:0); PGP(14:0/18:1(9Z)); Phosphate; Pyrophosphate; Tetradecanoyl-CoA ; Water

## References
PMID 16678169, PMID 21173190, PMID 22409430, PMID 18238778, PMID 24549054, PMID 7772607, PMID 14702039, PMID 17974005